KBase model GCF_000014385.1: genome-scale metabolic model of Oenococcus oeni PSU-1

The model has 927 reactions, 897 metabolites and 512 genes. Metabolites by compartment: cytosol 805, extracellular space 92.
The model file names no subsystems; reactions are grouped by the subsystem or pathway that their identifiers have in BiGG, VMH, KEGG or MetaCyc, so a group may be only a fragment of its pathway.

Subsystems (reactions, genes):
- Reactions with no subsystem: 227, 160
- Exchange and demand reactions: 93, 0
- Transport: 50, 35
- Glycerophospholipid metabolism: 46, 9
- Transport, Inner Membrane: 38, 54
- Purine metabolism: 35, 33
- Pyrimidine metabolism: 31, 26
- Fatty acid biosynthesis: 20, 9
- Glycolysis / Gluconeogenesis: 18, 27
- Porphyrin and chlorophyll metabolism: 17, 3
- Glycine, serine and threonine metabolism: 16, 12
- Phenylalanine, tyrosine and tryptophan biosynthesis: 15, 5
- Pentose phosphate pathway: 13, 16
- Ubiquinone and other terpenoid-quinone biosynthesis: 12, 4
- Cysteine and methionine metabolism: 11, 9
- Pantothenate and CoA biosynthesis: 11, 6
- Arginine and proline metabolism: 10, 6
- Pyruvate metabolism: 10, 13
- Nicotinate and nicotinamide metabolism: 10, 9
- Terpenoid backbone biosynthesis: 9, 9
- Riboflavin metabolism: 9, 2
- Alanine, aspartate and glutamate metabolism: 9, 6
- Amino sugar and nucleotide sugar metabolism: 9, 6
- Galactose metabolism: 9, 6
- Histidine metabolism: 9, 0
- Lysine biosynthesis: 8, 6
- Valine, leucine and isoleucine degradation: 8, 2
- Peptidoglycan biosynthesis: 7, 5
- Starch and sucrose metabolism: 7, 5
- Oxidative Phosphorylation: 7, 10
- One carbon pool by folate: 7, 4
- Alternate Carbon Metabolism: 6, 8
- Fatty acid elongation: 6, 1
- Inorganic Ion Transport and Metabolism: 6, 11
- Glyoxylate and dicarboxylate metabolism: 6, 2
- Thiamine metabolism: 6, 2
- Streptomycin biosynthesis: 5, 5
- Folate biosynthesis: 5, 1
- Pentose and glucuronate interconversions: 4, 4
- Valine, leucine and isoleucine biosynthesis: 4, 3
- Propanoate metabolism: 4, 2
- Carotenoid biosynthesis: 3, 1
- Vitamin B6 metabolism: 3, 4
- Butanoate metabolism: 3, 3
- D-Glutamine and D-glutamate metabolism: 3, 3
- Citrate cycle (TCA cycle): 3, 1
- superpathway of chorismate metabolism: 3, 0
- Cofactor and Prosthetic Group Biosynthesis: 3, 0
- Taurine and hypotaurine metabolism: 2, 2
- Phenylalanine metabolism: 2, 2
- Fatty Acid Degradation: 2, 1
- Glutathione metabolism: 2, 2
- Carbon fixation in photosynthetic organisms: 2, 3
- D-Alanine metabolism: 2, 2
- Methane metabolism: 2, 2
- long-chain fatty acid activation: 2, 2
- Glycerolipid metabolism: 2, 5
- beta-Alanine metabolism: 2, 0
- Valine, leucine, and isoleucine metabolism: 2, 0
- Caffeine metabolism: 2, 0
- Biosynthesis of siderophore group nonribosomal peptides: 1, 1
- S-adenosyl-L-methionine cycle I: 1, 1
- superpathway of (Kdo)2-lipid A biosynthesis: 1, 1
- (aminomethyl)phosphonate degradation: 1, 1
- Methionine Metabolism: 1, 1
- Lipopolysaccharide biosynthesis: 1, 1
- spermine and spermidine degradation I: 1, 1
- Transport, Vacuolar: 1, 0
- Purine and Pyrimidine Biosynthesis: 1, 1
- glycerol degradation I: 1, 1
- Teichoic acid biosynthesis: 1, 3
- superpathway of phospholipid biosynthesis I (bacteria): 1, 2
- Peptidoglycan Metabolism: 1, 1
- Synthesis and degradation of ketone bodies: 1, 1
- 1,3-propanediol biosynthesis (engineered): 1, 1
- Lipoic acid metabolism: 1, 2
- Lysine degradation: 1, 0
- rubber biosynthesis: 1, 1
- heterolactic fermentation: 1, 2
- ATP biosynthesis: 1, 5
- Carbohydrates and related molecules: 1, 5
- Fructose and mannose metabolism: 1, 3
- superpathway of methylglyoxal degradation: 1, 3
- aerobic respiration I (cytochrome c): 1, 2
- acetoin degradation: 1, 4
- ophiobolin F biosynthesis: 1, 3
- Quinone Biosynthesis: 1, 3
- pyruvate to cytochrome bo oxidase electron transfer: 1, 1
- Nucleotide Metabolism: 1, 1
- superpathway of histidine, purine, and pyrimidine biosynthesis: 1, 1
- Transport, Outer Membrane Porin: 1, 1
- pentose phosphate pathway (oxidative branch) I: 1, 1
- Transport, periplasmatic: 1, 9
- Fatty acid activation: 1, 2
- Benzoate degradation: 1, 1
- poly(ribitol phosphate) wall teichoic acid biosynthesis I (B. subtilis): 1, 0
- Transport, extracellular: 1, 0
- Toluene degradation: 1, 0
- Citric Acid Cycle: 1, 0
- enterobacterial common antigen biosynthesis: 1, 0
- L-proline biosynthesis II (from arginine): 1, 0
- superpathway of branched chain amino acid biosynthesis: 1, 0
- Nitrogen metabolism: 1, 0
- L-lysine biosynthesis I: 1, 0
- Cofactor Metabolism: 1, 0
- Fatty Acid Metabolism: 1, 0
- Xylene degradation: 1, 0
- Threonine and Lysine Metabolism: 1, 0
- NAD de novo biosynthesis IV (anaerobic): 1, 0

Biomass reaction GramPositiveBiomass auto biomass: 41.2914 ATP + 0.00793966 NAD + 0.00793966 NADP + 0.00793966 CoA + 0.00793966 FAD + 0.00793966 Pyridoxal phosphate + 0.00793966 S-Adenosyl-L-methionine + 0.261005 L-Glutamate + 0.00793966 Heme + 0.00793966 Mn2+ + 0.409331 Glycine + 0.00793966 Zn2+ + 0.267561 L-Alanine + 0.0424026 GTP + 0.323695 L-Lysine + 0.148326 L-Aspartate + 0.00793966 GSH + 0.00793966 Sulfate + 0.193398 L-Arginine + 0.0261242 CTP + 0.261005 L-Glutamine + 0.216753 L-Serine + 0.00793966 TPP + 0.00793966 Cu2+ + 0.113498 L-Methionine + 0.0282247 UTP + 0.00793966 Ca2+ + 0.0544956 L-Tryptophan + 0.176189 L-Phenylalanine + 41.257 H+ + 0.11104 L-Tyrosine + 0.056954 L-Cysteine + 0.00793966 Tetrahydrofolate + 0.00793966 Cl- + 0.34746 L-Leucine + 0.0166905 dATP + 0.00793966 Putrescine + 0.0819482 L-Histidine + 0.161028 L-Proline + 0.148326 L-Asparagine + 0.00793966 Co2+ + 0.307716 L-Valine + 0.186842 L-Threonine + 0.00793966 Calomide + 0.00793966 10-Formyltetrahydrofolate + 0.00793966 K+ + 0.00793966 Riboflavin + 0.0101863 dGTP + 0.00793966 Mg + 0.00793966 Spermidine + 0.270429 L-Isoleucine + 0.00793966 5-Methyltetrahydrofolate + 0.0101863 dCTP + 0.0166905 TTP + 0.00793966 Siroheme + 0.00180606 Bactoprenyl diphosphate + 0.00793966 Fe2+ + 0.00793966 fe3 + 0.00180606 tcam + 0.00793966 ACP + 0.00793966 2-Demethylmenaquinone 8 + 0.00793966 Menaquinone 8 + 0.00858713 phosphatidylethanolamine dioctadecanoyl + 0.00858713 Phosphatidylglycerol dioctadecanoyl + 0.00793966 Ubiquinone-8 + 0.00180606 Peptidoglycan polymer (n subunits) + 0.00180606 glycerol teichoic acid (n=45), linked, unsubstituted + 0.00180606 glycerol teichoic acid (n=45), linked, D-ala substituted + 0.00180606 glycerol teichoic acid (n=45), linked, glucose substituted + 0.00858713 Diisoheptadecanoylphosphatidylethanolamine + 0.00858713 Dianteisoheptadecanoylphosphatidylethanolamine + 0.00858713 Diisoheptadecanoylphosphatidylglycerol + 0.00858713 Dianteisoheptadecanoylphosphatidylglycerol + 0.00180606 Stearoyllipoteichoic acid (n=24), linked, unsubstituted + 0.00180606 Isoheptadecanoyllipoteichoic acid (n=24), linked, unsubstituted + 0.00180606 Anteisoheptadecanoyllipoteichoic acid (n=24), linked, unsubstituted + 0.00180606 Stearoyllipoteichoic acid (n=24), linked, glucose substituted + 0.00180606 Isoheptadecanoyllipoteichoic acid (n=24), linked, glucose substituted + 0.00180606 Anteisoheptadecanoyllipoteichoic acid (n=24), linked, glucose substituted + 0.00180606 Stearoyllipoteichoic acid (n=24), linked, N-acetyl-D-glucosamine + 0.00180606 Isoheptadecanoyllipoteichoic acid (n=24), linked, N-acetyl-D-glucosamine + 0.00180606 Anteisoheptadecanoyllipoteichoic acid (n=24), linked, N-acetyl-D-glucosamine + 0.00180606 Stearoyllipoteichoic acid (n=24), linked, D-alanine substituted + 0.00180606 Isoheptadecanoyllipoteichoic acid (n=24), linked, D-alanine substituted + 0.00180606 Anteisoheptadecanoyllipoteichoic acid (n=24), linked, D-alanine substituted + 0.00858713 Stearoylcardiolipin (B. subtilis) + 0.00858713 Isoheptadecanoylcardiolipin (B. subtilis) + 0.00858713 Anteisoheptadecanoylcardiolipin (B. subtilis) + Protein biosynthesis + DNA replication + RNA transcription => 45.354 H2O + 41.257 ADP + 41.2491 Phosphate + 0.1849 PPi + 0.00793966 Dimethylbenzimidazole + 0.00793966 Cobinamide + Biomass + 0.00793966 apo-ACP + 0.00722423 Peptidoglycan polymer (n-1 subunits)